Pathway: Phenylalanine, tyrosine and tryptophan biosynthesis - Pseudomonas aeruginosa c7447m
KEGG pathway paec00400
Organism: Pseudomonas aeruginosa c7447m (Prokaryotes > Bacteria > other Gammaproteobacteria > Pseudomonas)
Projected from a reference pathway through KEGG orthologs, so not all of it need apply to this organism.
Class: Metabolism > Amino acid metabolism

## Shikimate pathway, phosphoenolpyruvate + erythrose-4P => chorismate (module M00022, complete in this genome)
1. Phosphoenolpyruvate + D-Erythrose 4-phosphate => 2-Dehydro-3-deoxy-D-arabino-heptonate 7-phosphate. Phosphoenolpyruvate + D-Erythrose 4-phosphate + H2O <=> 2-Dehydro-3-deoxy-D-arabino-heptonate 7-phosphate + Orthophosphate (R01826, EC 2.5.1.54). Catalysed by 3-deoxy-7-phosphoheptulonate synthase: M802_1795, M802_1959, M802_2942, M802_3044, M802_4342.
2. 2-Dehydro-3-deoxy-D-arabino-heptonate 7-phosphate => 3-Dehydroquinate. 2-Dehydro-3-deoxy-D-arabino-heptonate 7-phosphate <=> 3-Dehydroquinate + Orthophosphate (R03083, EC 4.2.3.4). Catalysed by 3-dehydroquinate synthase: aroB (M802_5209).
3. 3-Dehydroquinate <=> 3-Dehydroshikimate. 3-Dehydroquinate <=> 3-Dehydroshikimate + H2O (R03084, EC 4.2.1.10). Catalysed by 3-dehydroquinate dehydratase II: aroQ (M802_250), aroQ (M802_5014).
4. 3-Dehydroshikimate <=> Shikimate. Shikimate + NADP+ <=> 3-Dehydroshikimate + NADPH + H+ (R02413, EC 1.1.1.25). Catalysed by shikimate dehydrogenase: aroE (M802_25).
5. Shikimate => Shikimate 3-phosphate. ATP + Shikimate <=> ADP + Shikimate 3-phosphate (R02412, EC 2.7.1.71). Catalysed by shikimate kinase: M802_5210.
6. Shikimate 3-phosphate <=> 5-O-(1-Carboxyvinyl)-3-phosphoshikimate. Phosphoenolpyruvate + Shikimate 3-phosphate <=> Orthophosphate + 5-O-(1-Carboxyvinyl)-3-phosphoshikimate (R03460, EC 2.5.1.19). Catalysed by cyclohexadieny/prephenate dehydrogenase / 3-phosphoshikimate 1-carboxyvinyltransferase: aroA (M802_3273).
7. 5-O-(1-Carboxyvinyl)-3-phosphoshikimate => Chorismate. 5-O-(1-Carboxyvinyl)-3-phosphoshikimate <=> Chorismate + Orthophosphate (R01714, EC 4.2.3.5). Catalysed by chorismate synthase: aroC (M802_1724).

## Tryptophan biosynthesis, chorismate => tryptophan (module M00023, complete in this genome)
1. Chorismate => Anthranilate. Chorismate + Ammonia <=> Anthranilate + Pyruvate + H2O (R00985, EC 4.1.3.27). Catalysed by anthranilate synthase component I: trpE (M802_1031), trpE (M802_622); anthranilate synthase component II: M802_1033, trpG (M802_661). Alternatively: Chorismate + L-Glutamine <=> Anthranilate + Pyruvate + L-Glutamate (R00986, EC 4.1.3.27). Catalysed by anthranilate synthase component I: trpE; anthranilate synthase component II: M802_1033, trpG.
2. Anthranilate <=> N-(5-Phospho-D-ribosyl)anthranilate. N-(5-Phospho-D-ribosyl)anthranilate + Diphosphate <=> Anthranilate + 5-Phospho-alpha-D-ribose 1-diphosphate (R01073, EC 2.4.2.18). Catalysed by anthranilate phosphoribosyltransferase: trpD (M802_662).
3. N-(5-Phospho-D-ribosyl)anthranilate <=> 1-(2-Carboxyphenylamino)-1-deoxy-D-ribulose 5-phosphate (R03509, EC 5.3.1.24). Catalysed by phosphoribosylanthranilate isomerase: M802_3220.
4. 1-(2-Carboxyphenylamino)-1-deoxy-D-ribulose 5-phosphate <=> Indoleglycerol phosphate. 1-(2-Carboxyphenylamino)-1-deoxy-D-ribulose 5-phosphate <=> Indoleglycerol phosphate + CO2 + H2O (R03508, EC 4.1.1.48). Catalysed by indole-3-glycerol phosphate synthase: M802_663.
5. Indoleglycerol phosphate <=> L-Tryptophan. L-Serine + Indoleglycerol phosphate <=> L-Tryptophan + D-Glyceraldehyde 3-phosphate + H2O (R02722, EC 4.2.1.20). Catalysed by tryptophan synthase alpha chain: trpA (M802_36); tryptophan synthase beta chain: trpB (M802_37).

## Phenylalanine biosynthesis, chorismate => phenylpyruvate => phenylalanine (module M00024, complete in this genome)
1. Chorismate <=> Prephenate (R01715, EC 5.4.99.5). Catalysed by chorismate mutase: M802_5361; chorismate mutase / prephenate dehydratase: pheA (M802_3275).
2. Prephenate => Phenylpyruvate. Prephenate <=> Phenylpyruvate + H2O + CO2 (R01373, EC 4.2.1.51, 4.2.1.91). Catalysed by cyclohexadienyl dehydratase: pheC (M802_3597); chorismate mutase / prephenate dehydratase: pheA.
3. Phenylpyruvate <=> L-Phenylalanine. L-Phenylalanine + 2-Oxoglutarate <=> Phenylpyruvate + L-Glutamate (R00694, EC 2.6.1.1, 2.6.1.57, 2.6.1.9). Catalysed by aspartate aminotransferase: M802_894; histidinol-phosphate aminotransferase: M802_2600, hisC (M802_3274), hisC (M802_4590); aromatic-amino-acid transaminase: M802_3250.

## Tyrosine biosynthesis, chorismate => arogenate => tyrosine (module M00040, complete in this genome)
1. Chorismate <=> Prephenate. Reaction R01715 (M802_5361, pheA), as in step 1 of module M00024.
2. Prephenate => L-Arogenate. Oxaloacetate + L-Arogenate <=> L-Aspartate + Prephenate (R01731, EC 2.6.1.57). Catalysed by aromatic-amino-acid transaminase: M802_3250.
3. L-Arogenate => L-Tyrosine. L-Arogenate + NAD+ <=> L-Tyrosine + CO2 + NADH + H+ (R00732, EC 1.3.1.43). Catalysed by cyclohexadieny/prephenate dehydrogenase / 3-phosphoshikimate 1-carboxyvinyltransferase: aroA.

## Tyrosine biosynthesis, chorismate => HPP => tyrosine (module M00025, partly present)
1. Chorismate <=> Prephenate. Reaction R01715 (M802_5361, pheA), as in step 1 of module M00024.
2. Prephenate <=> 3-(4-Hydroxyphenyl)pyruvate. Prephenate + NAD+ <=> 3-(4-Hydroxyphenyl)pyruvate + CO2 + NADH + H+ (R01728, EC 1.3.1.12). Catalysed by cyclohexadieny/prephenate dehydrogenase / 3-phosphoshikimate 1-carboxyvinyltransferase: aroA.
3. 3-(4-Hydroxyphenyl)pyruvate <=> L-Tyrosine. L-Tyrosine + 2-Oxoglutarate <=> 3-(4-Hydroxyphenyl)pyruvate + L-Glutamate (R00734, EC 2.6.1.1, 2.6.1.57, 2.6.1.9). Catalysed by aspartate aminotransferase: M802_894; histidinol-phosphate aminotransferase: M802_2600, hisC; aromatic-amino-acid transaminase: M802_3250.

## Further reactions
L-Arogenate => L-Phenylalanine. L-Arogenate <=> L-Phenylalanine + H2O + CO2 (R00691, EC 4.2.1.51, 4.2.1.91). Catalysed by cyclohexadienyl dehydratase: pheC; chorismate mutase / prephenate dehydratase: pheA.
3-Dehydroshikimate => 3,4-Dihydroxybenzoate. 3-Dehydroshikimate <=> 3,4-Dihydroxybenzoate + H2O (R01627, EC 4.2.1.118). Catalysed by 3-dehydroshikimate dehydratase: M802_247.
Shikimate <=> 3-Dehydroshikimate. Shikimate + NAD+ <=> 3-Dehydroshikimate + NADH + H+ (R06847, EC 1.1.1.24). Catalysed by quinate/shikimate dehydrogenase (NAD+): M802_249.
Indoleglycerol phosphate <=> Indole. Indoleglycerol phosphate <=> Indole + D-Glyceraldehyde 3-phosphate (R02340, EC 4.2.1.20). Catalysed by tryptophan synthase alpha chain: trpA; tryptophan synthase beta chain: trpB.
Indole => L-Tryptophan. L-Serine + Indole <=> L-Tryptophan + H2O (R00674, EC 4.2.1.20). Catalysed by tryptophan synthase alpha chain: trpA; tryptophan synthase beta chain: trpB.
L-Phenylalanine => L-Tyrosine. Tetrahydrobiopterin + L-Phenylalanine + Oxygen <=> Dihydrobiopterin + L-Tyrosine + H2O (R01795, EC 1.14.16.1). Catalysed by phenylalanine-4-hydroxylase: phhA (M802_896).
Quinate <=> 3-Dehydroquinate. Quinate + NAD+ <=> 3-Dehydroquinate + NADH + H+ (R01872, EC 1.1.1.24). Catalysed by quinate/shikimate dehydrogenase (NAD+): M802_249.

## Compounds on the reference map, across all species
Phosphoenolpyruvate; L-Tryptophan; L-Phenylalanine; L-Tyrosine; Anthranilate; 5-Phospho-alpha-D-ribose 1-diphosphate; Phenylpyruvate; 3,4-Dihydroxybenzoate; Chorismate; Prephenate; D-Erythrose 4-phosphate; Quinate; D-Fructose 1,6-bisphosphate; L-Aspartate 4-semialdehyde; Indole; Shikimate; 3-Hydroxybenzoate; L-Arogenate; 3-Dehydroquinate; D-Fructose 1-phosphate; 3-(4-Hydroxyphenyl)pyruvate; 5-O-(1-Carboxyvinyl)-3-phosphoshikimate; 1-(2-Carboxyphenylamino)-1-deoxy-D-ribulose 5-phosphate; 3-Dehydroshikimate; Shikimate 3-phosphate; Indoleglycerol phosphate; N-(5-Phospho-D-ribosyl)anthranilate; 2-Dehydro-3-deoxy-D-arabino-heptonate 7-phosphate; 6-Deoxy-5-ketofructose 1-phosphate; 2-Amino-3,7-dideoxy-D-threo-hept-6-ulosonic acid; L-Homophenylalanine; 2-Oxo-4-phenylbutyric acid; 2-Benzylmalic acid; 3-Benzylmalic acid; (4R,5R)-4,5-Dihydroxycyclohexa-1(6),2-diene-1-carboxylate

## Modules complete in this genome
Shikimate pathway, phosphoenolpyruvate + erythrose-4P => chorismate (M00022)
Tryptophan biosynthesis, chorismate => tryptophan (M00023)
Phenylalanine biosynthesis, chorismate => phenylpyruvate => phenylalanine (M00024)
Tyrosine biosynthesis, chorismate => arogenate => tyrosine (M00040)

## Related pathways
Glycolysis / Gluconeogenesis; Pentose phosphate pathway; Ubiquinone and other terpenoid-quinone biosynthesis; Tyrosine metabolism; Phenylalanine metabolism; Benzoate degradation; Tryptophan metabolism; Carbon fixation by Calvin cycle; Folate biosynthesis; Biosynthesis of siderophore group nonribosomal peptides
